Lightreactions in an organism or community that the file does not name (part 17 of 70)
Subsystem of Model Exported from COBRA Toolbox (emilpaulitz/PCM), a genome-scale metabolic model of an organism or community that the file does not name. It holds 7 reactions and 125 genes.

(continued) ATTanz_1_1G15490 and ATTanz_1_1G42390 and ATTanz_1_1G59910 and ATTanz_1_1G70640 and ATTanz_1_2G14190 and ATTanz_1_2G29960 and ATTanz_1_3G30260 and ATTanz_1_4G28350 and ATTanz_1_5G66040 and AtCg00070 and AtCg00080 and AtCg00220 and AtCg00270 and AtCg00300 and AtCg00550 and AtCg00560 and AtCg00570 and AtCg00580 and AtCg00690 and AtCg00700) or (ATTanz_1_CG10110 and ATTanz_1_CG10500 and ATTanz_1_CG11040 and ATTanz_1_CG11150 and ATTanz_1_1G15490 and ATTanz_1_1G42390 and ATTanz_1_1G59910 and ATTanz_1_1G70640 and ATTanz_1_2G14190 and ATTanz_1_2G29960 and ATTanz_1_3G30260 and ATTanz_1_4G28350 and ATTanz_1_5G66040 and AtCg00070 and AtCg00080 and AtCg00220 and AtCg00270 and AtCg00300 and AtCg00550 and AtCg00560 and AtCg00570 and AtCg00580 and AtCg00690 and AtCg00700) or (ATTanz_1_CG10110 and ATTanz_1_CG10500 and ATTanz_1_CG11030 and ATTanz_1_CG11160 and ATTanz_1_1G15490 and ATTanz_1_1G42390 and ATTanz_1_1G59910 and ATTanz_1_1G70640 and ATTanz_1_2G14190 and ATTanz_1_2G29960 and ATTanz_1_3G30260 and ATTanz_1_4G28350 and ATTanz_1_5G66040 and AtCg00070 and AtCg00080 and AtCg00220 and AtCg00270 and AtCg00300 and AtCg00550 and AtCg00560 and AtCg00570 and AtCg00580 and AtCg00690 and AtCg00700) or (ATTanz_1_CG10110 and ATTanz_1_CG10500 and ATTanz_1_CG10940 and ATTanz_1_CG11250 and ATTanz_1_1G15490 and ATTanz_1_1G42390 and ATTanz_1_1G59910 and ATTanz_1_1G70640 and ATTanz_1_2G14190 and ATTanz_1_2G29960 and ATTanz_1_3G30260 and ATTanz_1_4G28350 and ATTanz_1_5G66040 and AtCg00070 and AtCg00080 and AtCg00220 and AtCg00270 and AtCg00300 and AtCg00550 and AtCg00560 and AtCg00570 and AtCg00580 and AtCg00690 and AtCg00700) or (ATTanz_1_CG10110 and ATTanz_1_CG10500 and ATTanz_1_CG10930 and ATTanz_1_CG11260 and ATTanz_1_1G15490 and ATTanz_1_1G42390 and ATTanz_1_1G59910 and ATTanz_1_1G70640 and ATTanz_1_2G14190 and ATTanz_1_2G29960 and ATTanz_1_3G30260 and ATTanz_1_4G28350 and ATTanz_1_5G66040 and AtCg00070 and AtCg00080 and AtCg00220 and AtCg00270 and AtCg00300 and AtCg00550 and AtCg00560 and AtCg00570 and AtCg00580 and AtCg00690 and AtCg00700) or (ATTanz_1_CG10110 and ATTanz_1_CG10500 and ATTanz_1_CG10730 and ATTanz_1_CG11460 and ATTanz_1_1G15490 and ATTanz_1_1G42390 and ATTanz_1_1G59910 and ATTanz_1_1G70640 and ATTanz_1_2G14190 and ATTanz_1_2G29960 and ATTanz_1_3G30260 and ATTanz_1_4G28350 and ATTanz_1_5G66040 and AtCg00070 and AtCg00080 and AtCg00220 and AtCg00270 and AtCg00300 and AtCg00550 and AtCg00560 and AtCg00570 and AtCg00580 and AtCg00690 and AtCg00700) or (ATTanz_1_CG10360 and ATTanz_1_CG10540 and ATTanz_1_CG10730 and ATTanz_1_CG11160 and ATTanz_1_1G15490 and ATTanz_1_1G42390 and ATTanz_1_1G59910 and ATTanz_1_1G70640 and ATTanz_1_2G14190 and ATTanz_1_2G29960 and ATTanz_1_3G30260 and ATTanz_1_4G28350 and ATTanz_1_5G66040 and AtCg00070 and AtCg00080 and AtCg00220 and AtCg00270 and AtCg00300 and AtCg00550 and AtCg00560 and AtCg00570 and AtCg00580 and AtCg00690 and AtCg00700) or (ATTanz_1_CG10300 and ATTanz_1_CG10500 and ATTanz_1_CG10730 and ATTanz_1_CG11260 and ATTanz_1_1G15490 and ATTanz_1_1G42390 and ATTanz_1_1G59910 and ATTanz_1_1G70640 and ATTanz_1_2G14190 and ATTanz_1_2G29960 and ATTanz_1_3G30260 and ATTanz_1_4G28350 and ATTanz_1_5G66040 and AtCg00070 and AtCg00080 and AtCg00220 and AtCg00270 and AtCg00300 and AtCg00550 and AtCg00560 and AtCg00570 and AtCg00580 and AtCg00690 and AtCg00700) or (ATTanz_1_CG10110 and ATTanz_1_CG10590 and ATTanz_1_CG10940 and ATTanz_1_CG11150 and ATTanz_1_1G15490 and ATTanz_1_1G42390 and ATTanz_1_1G59910 and ATTanz_1_1G70640 and ATTanz_1_2G14190 and ATTanz_1_2G29960 and ATTanz_1_3G30260 and ATTanz_1_4G28350 and ATTanz_1_5G66040 and AtCg00070 and AtCg00080 and AtCg00220 and AtCg00270 and AtCg00300 and AtCg00550 and AtCg00560 and AtCg00570 and AtCg00580 and AtCg00690 and AtCg00700) or (ATTanz_1_CG10110 and ATTanz_1_CG10590 and ATTanz_1_CG10930 and ATTanz_1_CG11160 and ATTanz_1_1G15490 and ATTanz_1_1G42390 and ATTanz_1_1G59910 and ATTanz_1_1G70640 and ATTanz_1_2G14190 and ATTanz_1_2G29960 and ATTanz_1_3G30260 and ATTanz_1_4G28350 and ATTanz_1_5G66040 and AtCg00070 and AtCg00080 and AtCg00220 and AtCg00270 and AtCg00300 and AtCg00550 and AtCg00560 and AtCg00570 and AtCg00580 and AtCg00690 and AtCg00700) or (ATTanz_1_CG10110 and ATTanz_1_CG10590 and ATTanz_1_CG10730 and ATTanz_1_CG11360 and ATTanz_1_1G15490 and ATTanz_1_1G42390 and ATTanz_1_1G59910 and ATTanz_1_1G70640 and ATTanz_1_2G14190 and ATTanz_1_2G29960 and ATTanz_1_3G30260 and ATTanz_1_4G28350 and ATTanz_1_5G66040 and AtCg00070 and AtCg00080 and AtCg00220 and AtCg00270 and AtCg00300 and AtCg00550 and AtCg00560 and AtCg00570 and AtCg00580 and AtCg00690 and AtCg00700) or (ATTanz_1_CG10360 and ATTanz_1_CG10430 and ATTanz_1_CG10730 and ATTanz_1_CG11260 and ATTanz_1_1G15490 and ATTanz_1_1G42390 and ATTanz_1_1G59910 and ATTanz_1_1G70640 and ATTanz_1_2G14190 and ATTanz_1_2G29960 and ATTanz_1_3G30260 and ATTanz_1_4G28350 and ATTanz_1_5G66040 and AtCg00070 and AtCg00080 and AtCg00220 and AtCg00270 and AtCg00300 and AtCg00550 and AtCg00560 and AtCg00570 and AtCg00580 and AtCg00690 and AtCg00700) or (ATTanz_1_CG10300 and ATTanz_1_CG10590 and ATTanz_1_CG10730 and ATTanz_1_CG11160 and ATTanz_1_1G15490 and ATTanz_1_1G42390 and ATTanz_1_1G59910 and ATTanz_1_1G70640 and ATTanz_1_2G14190 and ATTanz_1_2G29960 and ATTanz_1_3G30260 and ATTanz_1_4G28350 and ATTanz_1_5G66040 and AtCg00070 and AtCg00080 and AtCg00220 and AtCg00270 and AtCg00300 and AtCg00550 and AtCg00560 and AtCg00570 and AtCg00580 and AtCg00690 and AtCg00700) or (ATTanz_1_CG10190 and ATTanz_1_CG10500 and ATTanz_1_CG10940 and ATTanz_1_CG11150 and ATTanz_1_1G15490 and ATTanz_1_1G42390 and ATTanz_1_1G59910 and ATTanz_1_1G70640 and ATTanz_1_2G14190 and ATTanz_1_2G29960 and ATTanz_1_3G30260 and ATTanz_1_4G28350 and ATTanz_1_5G66040 and AtCg00070 and AtCg00080 and AtCg00220 and AtCg00270 and AtCg00300 and AtCg00550 and AtCg00560 and AtCg00570 and AtCg00580 and AtCg00690 and AtCg00700) or (ATTanz_1_CG10190 and ATTanz_1_CG10500 and ATTanz_1_CG10930 and ATTanz_1_CG11160 and ATTanz_1_1G15490 and ATTanz_1_1G42390 and ATTanz_1_1G59910 and ATTanz_1_1G70640 and ATTanz_1_2G14190 and ATTanz_1_2G29960 and ATTanz_1_3G30260 and ATTanz_1_4G28350 and ATTanz_1_5G66040 and AtCg00070 and AtCg00080 and AtCg00220 and AtCg00270 and AtCg00300 and AtCg00550 and AtCg00560 and AtCg00570 and AtCg00580 and AtCg00690 and AtCg00700) or (ATTanz_1_CG10190 and ATTanz_1_CG10500 and ATTanz_1_CG10730 and ATTanz_1_CG11360 and ATTanz_1_1G15490 and ATTanz_1_1G42390 and ATTanz_1_1G59910 and ATTanz_1_1G70640 and ATTanz_1_2G14190 and ATTanz_1_2G29960 and ATTanz_1_3G30260 and ATTanz_1_4G28350 and ATTanz_1_5G66040 and AtCg00070 and AtCg00080 and AtCg00220 and AtCg00270 and AtCg00300 and AtCg00550 and AtCg00560 and AtCg00570 and AtCg00580 and AtCg00690 and AtCg00700) or (ATTanz_1_CG10040 and ATTanz_1_CG10430 and ATTanz_1_CG11150 and ATTanz_1_CG11160 and ATTanz_1_1G15490 and ATTanz_1_1G42390 and ATTanz_1_1G59910 and ATTanz_1_1G70640 and ATTanz_1_2G14190 and ATTanz_1_2G29960 and ATTanz_1_3G30260 and ATTanz_1_4G28350 and ATTanz_1_5G66040 and AtCg00070 and AtCg00080 and AtCg00220 and AtCg00270 and AtCg00300 and AtCg00550 and AtCg00560 and AtCg00570 and AtCg00580 and AtCg00690 and AtCg00700) or (ATTanz_1_CG10360 and ATTanz_1_CG10540 and ATTanz_1_CG10930 and ATTanz_1_CG10940 and ATTanz_1_1G15490 and ATTanz_1_1G42390 and ATTanz_1_1G59910 and ATTanz_1_1G70640 and ATTanz_1_2G14190 and ATTanz_1_2G29960 and ATTanz_1_3G30260 and ATTanz_1_4G28350 and ATTanz_1_5G66040 and AtCg00070 and AtCg00080 and AtCg00220 and AtCg00270 and AtCg00300 and AtCg00550 and AtCg00560 and AtCg00570 and AtCg00580 and AtCg00690 and AtCg00700) or (ATTanz_1_CG10300 and ATTanz_1_CG10500 and ATTanz_1_CG10940 and ATTanz_1_CG11030 and ATTanz_1_1G15490 and ATTanz_1_1G42390 and ATTanz_1_1G59910 and ATTanz_1_1G70640 and ATTanz_1_2G14190 and ATTanz_1_2G29960 and ATTanz_1_3G30260 and ATTanz_1_4G28350 and ATTanz_1_5G66040 and AtCg00070 and AtCg00080 and AtCg00220 and AtCg00270 and AtCg00300 and AtCg00550 and AtCg00560 and AtCg00570 and AtCg00580 and AtCg00690 and AtCg00700) or (ATTanz_1_CG10300 and ATTanz_1_CG10500 and ATTanz_1_CG10930 and ATTanz_1_CG11040 and ATTanz_1_1G15490 and ATTanz_1_1G42390 and ATTanz_1_1G59910 and ATTanz_1_1G70640 and ATTanz_1_2G14190 and ATTanz_1_2G29960 and ATTanz_1_3G30260 and ATTanz_1_4G28350 and ATTanz_1_5G66040 and AtCg00070 and AtCg00080 and AtCg00220 and AtCg00270 and AtCg00300 and AtCg00550 and AtCg00560 and AtCg00570 and AtCg00580 and AtCg00690 and AtCg00700) or (ATTanz_1_CG10190 and ATTanz_1_CG10590 and ATTanz_1_CG10730 and ATTanz_1_CG11260 and ATTanz_1_1G15490 and ATTanz_1_1G42390 and ATTanz_1_1G59910 and ATTanz_1_1G70640 and ATTanz_1_2G14190 and ATTanz_1_2G29960 and ATTanz_1_3G30260 and ATTanz_1_4G28350 and ATTanz_1_5G66040 and AtCg00070 and AtCg00080 and AtCg00220 and AtCg00270 and AtCg00300 and AtCg00550 and AtCg00560 and AtCg00570 and AtCg00580 and AtCg00690 and AtCg00700) or (ATTanz_1_CG10110 and ATTanz_1_CG10590 and ATTanz_1_CG11030 and ATTanz_1_CG11040 and ATTanz_1_1G15490 and ATTanz_1_1G42390 and ATTanz_1_1G59910 and ATTanz_1_1G70640 and ATTanz_1_2G14190 and ATTanz_1_2G29960 and ATTanz_1_3G30260 and ATTanz_1_4G28350 and ATTanz_1_5G66040 and AtCg00070 and AtCg00080 and AtCg00220 and AtCg00270 and AtCg00300 and AtCg00550 and AtCg00560 and AtCg00570 and AtCg00580 and AtCg00690 and AtCg00700) or (ATTanz_1_CG10040 and ATTanz_1_CG10540 and ATTanz_1_CG11040 and ATTanz_1_CG11150 and ATTanz_1_1G15490 and ATTanz_1_1G42390 and ATTanz_1_1G59910 and ATTanz_1_1G70640 and ATTanz_1_2G14190 and ATTanz_1_2G29960 and ATTanz_1_3G30260 and ATTanz_1_4G28350 and ATTanz_1_5G66040 and AtCg00070 and AtCg00080 and AtCg00220 and AtCg00270 and AtCg00300 and AtCg00550 and AtCg00560 and AtCg00570 and AtCg00580 and AtCg00690 and AtCg00700) or (ATTanz_1_CG10040 and ATTanz_1_CG10540 and ATTanz_1_CG11030 and ATTanz_1_CG11160 and ATTanz_1_1G15490 and ATTanz_1_1G42390 and ATTanz_1_1G59910 and ATTanz_1_1G70640 and ATTanz_1_2G14190 and ATTanz_1_2G29960 and ATTanz_1_3G30260 and ATTanz_1_4G28350 and ATTanz_1_5G66040 and AtCg00070 and AtCg00080 and AtCg00220 and AtCg00270 and AtCg00300 and AtCg00550 and AtCg00560 and AtCg00570 and AtCg00580 and AtCg00690 and AtCg00700) or (ATTanz_1_CG10040 and ATTanz_1_CG10540 and ATTanz_1_CG10940 and ATTanz_1_CG11250 and ATTanz_1_1G15490 and ATTanz_1_1G42390 and ATTanz_1_1G59910 and ATTanz_1_1G70640 and ATTanz_1_2G14190 and ATTanz_1_2G29960 and ATTanz_1_3G30260 and ATTanz_1_4G28350 and ATTanz_1_5G66040 and AtCg00070 and AtCg00080 and AtCg00220 and AtCg00270 and AtCg00300 and AtCg00550 and AtCg00560 and AtCg00570 and AtCg00580 and AtCg00690 and AtCg00700) or (ATTanz_1_CG10040 and ATTanz_1_CG10540 and ATTanz_1_CG10930 and ATTanz_1_CG11260 and ATTanz_1_1G15490 and ATTanz_1_1G42390 and ATTanz_1_1G59910 and ATTanz_1_1G70640 and ATTanz_1_2G14190 and ATTanz_1_2G29960 and ATTanz_1_3G30260 and ATTanz_1_4G28350 and ATTanz_1_5G66040 and AtCg00070 and AtCg00080 and AtCg00220 and AtCg00270 and AtCg00300 and AtCg00550 and AtCg00560 and AtCg00570 and AtCg00580 and AtCg00690 and AtCg00700) or (ATTanz_1_CG10040 and ATTanz_1_CG10540 and ATTanz_1_CG10730 and ATTanz_1_CG11460 and ATTanz_1_1G15490 and ATTanz_1_1G42390 and ATTanz_1_1G59910 and ATTanz_1_1G70640 and ATTanz_1_2G14190 and ATTanz_1_2G29960 and ATTanz_1_3G30260 and ATTanz_1_4G28350 and ATTanz_1_5G66040 and AtCg00070 and AtCg00080 and AtCg00220 and AtCg00270 and AtCg00300 and AtCg00550 and AtCg00560 and AtCg00570 and AtCg00580 and AtCg00690 and AtCg00700) or (ATTanz_1_CG10040 and ATTanz_1_CG10430 and ATTanz_1_CG10730 and ATTanz_1_CG11570 and ATTanz_1_1G15490 and ATTanz_1_1G42390 and ATTanz_1_1G59910 and ATTanz_1_1G70640 and ATTanz_1_2G14190 and ATTanz_1_2G29960 and ATTanz_1_3G30260 and ATTanz_1_4G28350 and ATTanz_1_5G66040 and AtCg00070 and AtCg00080 and AtCg00220 and AtCg00270 and AtCg00300 and AtCg00550 and AtCg00560 and AtCg00570 and AtCg00580 and AtCg00690 and AtCg00700) or (ATTanz_1_CG10360 and ATTanz_1_CG10430 and ATTanz_1_CG10940 and ATTanz_1_CG11030 and ATTanz_1_1G15490 and ATTanz_1_1G42390 and ATTanz_1_1G59910 and ATTanz_1_1G70640 and ATTanz_1_2G14190 and ATTanz_1_2G29960 and ATTanz_1_3G30260 and ATTanz_1_4G28350 and ATTanz_1_5G66040 and AtCg00070 and AtCg00080 and AtCg00220 and AtCg00270 and AtCg00300 and AtCg00550 and AtCg00560 and AtCg00570 and AtCg00580 and AtCg00690 and AtCg00700) or (ATTanz_1_CG10360 and ATTanz_1_CG10430 and ATTanz_1_CG10930 and ATTanz_1_CG11040 and ATTanz_1_1G15490 and ATTanz_1_1G42390 and ATTanz_1_1G59910 and ATTanz_1_1G70640 and ATTanz_1_2G14190 and ATTanz_1_2G29960 and ATTanz_1_3G30260 and ATTanz_1_4G28350 and ATTanz_1_5G66040 and AtCg00070 and AtCg00080 and AtCg00220 and AtCg00270 and AtCg00300 and AtCg00550 and AtCg00560 and AtCg00570 and AtCg00580 and AtCg00690 and AtCg00700) or (ATTanz_1_CG10300 and ATTanz_1_CG10590 and ATTanz_1_CG10930 and ATTanz_1_CG10940 and ATTanz_1_1G15490 and ATTanz_1_1G42390 and ATTanz_1_1G59910 and ATTanz_1_1G70640 and ATTanz_1_2G14190 and ATTanz_1_2G29960 and ATTanz_1_3G30260 and ATTanz_1_4G28350 and ATTanz_1_5G66040 and AtCg00070 and AtCg00080 and AtCg00220 and AtCg00270 and AtCg00300 and AtCg00550 and AtCg00560 and AtCg00570 and AtCg00580 and AtCg00690 and AtCg00700) or (ATTanz_1_CG10190 and ATTanz_1_CG10500 and ATTanz_1_CG11030 and ATTanz_1_CG11040 and ATTanz_1_1G15490 and ATTanz_1_1G42390 and ATTanz_1_1G59910 and ATTanz_1_1G70640 and ATTanz_1_2G14190 and ATTanz_1_2G29960 and ATTanz_1_3G30260 and ATTanz_1_4G28350 and ATTanz_1_5G66040 and AtCg00070 and AtCg00080 and AtCg00220 and AtCg00270 and AtCg00300 and AtCg00550 and AtCg00560 and AtCg00570 and AtCg00580 and AtCg00690 and AtCg00700) or (ATTanz_1_CG10040 and ATTanz_1_CG10430 and ATTanz_1_CG11040 and ATTanz_1_CG11250 and ATTanz_1_1G15490 and ATTanz_1_1G42390 and ATTanz_1_1G59910 and ATTanz_1_1G70640 and ATTanz_1_2G14190 and ATTanz_1_2G29960 and ATTanz_1_3G30260 and ATTanz_1_4G28350 and ATTanz_1_5G66040 and AtCg00070 and AtCg00080 and AtCg00220 and AtCg00270 and AtCg00300 and AtCg00550 and AtCg00560 and AtCg00570 and AtCg00580 and AtCg00690 and AtCg00700) or (ATTanz_1_CG10040 and ATTanz_1_CG10430 and ATTanz_1_CG11030 and ATTanz_1_CG11260 and ATTanz_1_1G15490 and ATTanz_1_1G42390 and ATTanz_1_1G59910 and ATTanz_1_1G70640 and ATTanz_1_2G14190 and ATTanz_1_2G29960 and ATTanz_1_3G30260 and ATTanz_1_4G28350 and ATTanz_1_5G66040 and AtCg00070 and AtCg00080 and AtCg00220 and AtCg00270 and AtCg00300 and AtCg00550 and AtCg00560 and AtCg00570 and AtCg00580 and AtCg00690 and AtCg00700) or (ATTanz_1_CG10040 and ATTanz_1_CG10430 and ATTanz_1_CG10940 and ATTanz_1_CG11350 and ATTanz_1_1G15490 and ATTanz_1_1G42390 and ATTanz_1_1G59910 and ATTanz_1_1G70640 and ATTanz_1_2G14190 and ATTanz_1_2G29960 and ATTanz_1_3G30260 and ATTanz_1_4G28350 and ATTanz_1_5G66040 and AtCg00070 and AtCg00080 and AtCg00220 and AtCg00270 and AtCg00300 and AtCg00550 and AtCg00560 and AtCg00570 and AtCg00580 and AtCg00690 and AtCg00700) or (ATTanz_1_CG10040 and ATTanz_1_CG10430 and ATTanz_1_CG10930 and ATTanz_1_CG11360 and ATTanz_1_1G15490 and ATTanz_1_1G42390 and ATTanz_1_1G59910 and ATTanz_1_1G70640 and ATTanz_1_2G14190 and ATTanz_1_2G29960 and ATTanz_1_3G30260 and ATTanz_1_4G28350 and ATTanz_1_5G66040 and AtCg00070 and AtCg00080 and AtCg00220 and AtCg00270 and AtCg00300 and AtCg00550 and AtCg00560 and AtCg00570 and AtCg00580 and AtCg00690 and AtCg00700) or (ATTanz_1_CG10360 and ATTanz_1_CG10500 and ATTanz_1_CG10730 and ATTanz_1_CG11160 and ATTanz_1_1G15490 and ATTanz_1_1G42390 and ATTanz_1_1G59910 and ATTanz_1_1G70640 and ATTanz_1_2G14190 and ATTanz_1_2G29960 and ATTanz_1_3G30260 and ATTanz_1_4G28350 and ATTanz_1_5G66040 and AtCg00070 and AtCg00080 and AtCg00220 and AtCg00270 and AtCg00300 and AtCg00550 and AtCg00560 and AtCg00570 and AtCg00580 and AtCg00690 and AtCg00700) or (ATTanz_1_CG10190 and ATTanz_1_CG10590 and ATTanz_1_CG10940 and ATTanz_1_CG11030 and ATTanz_1_1G15490 and ATTanz_1_1G42390 and ATTanz_1_1G59910 and ATTanz_1_1G70640 and ATTanz_1_2G14190 and ATTanz_1_2G29960 and ATTanz_1_3G30260 and ATTanz_1_4G28350 and ATTanz_1_5G66040 and AtCg00070 and AtCg00080 and AtCg00220 and AtCg00270 and AtCg00300 and AtCg00550 and AtCg00560 and AtCg00570 and AtCg00580 and AtCg00690 and AtCg00700) or (ATTanz_1_CG10190 and ATTanz_1_CG10590 and ATTanz_1_CG10930 and ATTanz_1_CG11040 and ATTanz_1_1G15490 and ATTanz_1_1G42390 and ATTanz_1_1G59910 and ATTanz_1_1G70640 and ATTanz_1_2G14190 and ATTanz_1_2G29960 and ATTanz_1_3G30260 and ATTanz_1_4G28350 and ATTanz_1_5G66040 and AtCg00070 and AtCg00080 and AtCg00220 and AtCg00270 and AtCg00300 and AtCg00550 and AtCg00560 and AtCg00570 and AtCg00580 and AtCg00690 and AtCg00700) or (ATTanz_1_CG10110 and ATTanz_1_CG10540 and ATTanz_1_CG10940 and ATTanz_1_CG11150 and ATTanz_1_1G15490 and ATTanz_1_1G42390 and ATTanz_1_1G59910 and ATTanz_1_1G70640 and ATTanz_1_2G14190 and ATTanz_1_2G29960 and ATTanz_1_3G30260 and ATTanz_1_4G28350 and ATTanz_1_5G66040 and AtCg00070 and AtCg00080 and AtCg00220 and AtCg00270 and AtCg00300 and AtCg00550 and AtCg00560 and AtCg00570 and AtCg00580 and AtCg00690 and AtCg00700) or (ATTanz_1_CG10110 and ATTanz_1_CG10540 and ATTanz_1_CG10930 and ATTanz_1_CG11160 and ATTanz_1_1G15490 and ATTanz_1_1G42390 and ATTanz_1_1G59910 and ATTanz_1_1G70640 and ATTanz_1_2G14190 and ATTanz_1_2G29960 and ATTanz_1_3G30260 and ATTanz_1_4G28350 and ATTanz_1_5G66040 and AtCg00070 and AtCg00080 and AtCg00220 and AtCg00270 and AtCg00300 and AtCg00550 and AtCg00560 and AtCg00570 and AtCg00580 and AtCg00690 and AtCg00700) or (ATTanz_1_CG10110 and ATTanz_1_CG10540 and ATTanz_1_CG10730 and ATTanz_1_CG11360 and ATTanz_1_1G15490 and ATTanz_1_1G42390 and ATTanz_1_1G59910 and ATTanz_1_1G70640 and ATTanz_1_2G14190 and ATTanz_1_2G29960 and ATTanz_1_3G30260 and ATTanz_1_4G28350 and ATTanz_1_5G66040 and AtCg00070 and AtCg00080 and AtCg00220 and AtCg00270 and AtCg00300 and AtCg00550 and AtCg00560 and AtCg00570 and AtCg00580 and AtCg00690 and AtCg00700) or (ATTanz_1_CG10360 and ATTanz_1_CG10500 and ATTanz_1_CG10930 and ATTanz_1_CG10940 and ATTanz_1_1G15490 and ATTanz_1_1G42390 and ATTanz_1_1G59910 and ATTanz_1_1G70640 and ATTanz_1_2G14190 and ATTanz_1_2G29960 and ATTanz_1_3G30260 and ATTanz_1_4G28350 and ATTanz_1_5G66040 and AtCg00070 and AtCg00080 and AtCg00220 and AtCg00270 and AtCg00300 and AtCg00550 and AtCg00560 and AtCg00570 and AtCg00580 and AtCg00690 and AtCg00700) or (ATTanz_1_CG10300 and ATTanz_1_CG10540 and ATTanz_1_CG10730 and ATTanz_1_CG11160 and ATTanz_1_1G15490 and ATTanz_1_1G42390 and ATTanz_1_1G59910 and ATTanz_1_1G70640 and ATTanz_1_2G14190 and ATTanz_1_2G29960 and ATTanz_1_3G30260 and ATTanz_1_4G28350 and ATTanz_1_5G66040 and AtCg00070 and AtCg00080 and AtCg00220 and AtCg00270 and AtCg00300 and AtCg00550 and AtCg00560 and AtCg00570 and AtCg00580 and AtCg00690 and AtCg00700) or (ATTanz_1_CG10110 and ATTanz_1_CG10430 and ATTanz_1_CG11040 and ATTanz_1_CG11150 and ATTanz_1_1G15490 and ATTanz_1_1G42390 and ATTanz_1_1G59910 and ATTanz_1_1G70640 and ATTanz_1_2G14190 and ATTanz_1_2G29960 and ATTanz_1_3G30260 and ATTanz_1_4G28350 and ATTanz_1_5G66040 and AtCg00070 and AtCg00080 and AtCg00220 and AtCg00270 and AtCg00300 and AtCg00550 and AtCg00560 and AtCg00570 and AtCg00580 and AtCg00690 and AtCg00700) or (ATTanz_1_CG10110 and ATTanz_1_CG10430 and ATTanz_1_CG11030 and ATTanz_1_CG11160 and ATTanz_1_1G15490 and ATTanz_1_1G42390 and ATTanz_1_1G59910 and ATTanz_1_1G70640 and ATTanz_1_2G14190 and ATTanz_1_2G29960 and ATTanz_1_3G30260 and ATTanz_1_4G28350 and ATTanz_1_5G66040 and AtCg00070 and AtCg00080 and AtCg00220 and AtCg00270 and AtCg00300 and AtCg00550 and AtCg00560 and AtCg00570 and AtCg00580 and AtCg00690 and AtCg00700) or (ATTanz_1_CG10110 and ATTanz_1_CG10430 and ATTanz_1_CG10940 and ATTanz_1_CG11250 and ATTanz_1_1G15490 and ATTanz_1_1G42390 and ATTanz_1_1G59910 and ATTanz_1_1G70640 and ATTanz_1_2G14190 and ATTanz_1_2G29960 and ATTanz_1_3G30260 and ATTanz_1_4G28350 and ATTanz_1_5G66040 and AtCg00070 and AtCg00080 and AtCg00220 and AtCg00270 and AtCg00300 and AtCg00550 and AtCg00560 and AtCg00570 and AtCg00580 and AtCg00690 and AtCg00700) or (ATTanz_1_CG10110 and ATTanz_1_CG10430 and ATTanz_1_CG10930 and ATTanz_1_CG11260 and ATTanz_1_1G15490 and ATTanz_1_1G42390 and ATTanz_1_1G59910 and ATTanz_1_1G70640 and ATTanz_1_2G14190 and ATTanz_1_2G29960 and ATTanz_1_3G30260 and ATTanz_1_4G28350 and ATTanz_1_5G66040 and AtCg00070 and AtCg00080 and AtCg00220 and AtCg00270 and AtCg00300 and AtCg00550 and AtCg00560 and AtCg00570 and AtCg00580 and AtCg00690 and AtCg00700) or (ATTanz_1_CG10110 and ATTanz_1_CG10430 and ATTanz_1_CG10730 and ATTanz_1_CG11460 and ATTanz_1_1G15490 and ATTanz_1_1G42390 and ATTanz_1_1G59910 and ATTanz_1_1G70640 and ATTanz_1_2G14190 and ATTanz_1_2G29960 and ATTanz_1_3G30260 and ATTanz_1_4G28350 and ATTanz_1_5G66040 and AtCg00070 and AtCg00080 and AtCg00220 and AtCg00270 and AtCg00300 and AtCg00550 and AtCg00560 and AtCg00570 and AtCg00580 and AtCg00690 and AtCg00700) or (ATTanz_1_CG10040 and ATTanz_1_CG10500 and ATTanz_1_CG11040 and ATTanz_1_CG11150 and ATTanz_1_1G15490 and ATTanz_1_1G42390 and ATTanz_1_1G59910 and ATTanz_1_1G70640 and ATTanz_1_2G14190 and ATTanz_1_2G29960 and ATTanz_1_3G30260 and ATTanz_1_4G28350 and ATTanz_1_5G66040 and AtCg00070 and AtCg00080 and AtCg00220 and AtCg00270 and AtCg00300 and AtCg00550 and AtCg00560 and AtCg00570 and AtCg00580 and AtCg00690 and AtCg00700) or (ATTanz_1_CG10040 and ATTanz_1_CG10500 and ATTanz_1_CG11030 and ATTanz_1_CG11160 and ATTanz_1_1G15490 and ATTanz_1_1G42390 and ATTanz_1_1G59910 and ATTanz_1_1G70640 and ATTanz_1_2G14190 and ATTanz_1_2G29960 and ATTanz_1_3G30260 and ATTanz_1_4G28350 and ATTanz_1_5G66040 and AtCg00070 and AtCg00080 and AtCg00220 and AtCg00270 and AtCg00300 and AtCg00550 and AtCg00560 and AtCg00570 and AtCg00580 and AtCg00690 and AtCg00700) or (ATTanz_1_CG10040 and ATTanz_1_CG10500 and ATTanz_1_CG10940 and ATTanz_1_CG11250 and ATTanz_1_1G15490 and ATTanz_1_1G42390 and ATTanz_1_1G59910 and ATTanz_1_1G70640 and ATTanz_1_2G14190 and ATTanz_1_2G29960 and ATTanz_1_3G30260 and ATTanz_1_4G28350 and ATTanz_1_5G66040 and AtCg00070 and AtCg00080 and AtCg00220 and AtCg00270 and AtCg00300 and AtCg00550 and AtCg00560 and AtCg00570 and AtCg00580 and AtCg00690 and AtCg00700) or (ATTanz_1_CG10040 and ATTanz_1_CG10500 and ATTanz_1_CG10930 and ATTanz_1_CG11260 and ATTanz_1_1G15490 and ATTanz_1_1G42390 and ATTanz_1_1G59910 and ATTanz_1_1G70640 and ATTanz_1_2G14190 and ATTanz_1_2G29960 and ATTanz_1_3G30260 and ATTanz_1_4G28350 and ATTanz_1_5G66040 and AtCg00070 and AtCg00080 and AtCg00220 and AtCg00270 and AtCg00300 and AtCg00550 and AtCg00560 and AtCg00570 and AtCg00580 and AtCg00690 and AtCg00700) or (ATTanz_1_CG10040 and ATTanz_1_CG10500 and ATTanz_1_CG10730 and ATTanz_1_CG11460 and ATTanz_1_1G15490 and ATTanz_1_1G42390 and ATTanz_1_1G59910 and ATTanz_1_1G70640 and ATTanz_1_2G14190 and ATTanz_1_2G29960 and ATTanz_1_3G30260 and ATTanz_1_4G28350 and ATTanz_1_5G66040 and AtCg00070 and AtCg00080 and AtCg00220 and AtCg00270 and AtCg00300 and AtCg00550 and AtCg00560 and AtCg00570 and AtCg00580 and AtCg00690 and AtCg00700) or (ATTanz_1_CG10360 and ATTanz_1_CG10590 and ATTanz_1_CG10730 and ATTanz_1_CG11040 and ATTanz_1_1G15490 and ATTanz_1_1G42390 and ATTanz_1_1G59910 and ATTanz_1_1G70640 and ATTanz_1_2G14190 and ATTanz_1_2G29960 and ATTanz_1_3G30260 and ATTanz_1_4G28350 and ATTanz_1_5G66040 and AtCg00070 and AtCg00080 and AtCg00220 and AtCg00270 and AtCg00300 and AtCg00550 and AtCg00560 and AtCg00570 and AtCg00580 and AtCg00690 and AtCg00700) or (ATTanz_1_CG10300 and ATTanz_1_CG10430 and ATTanz_1_CG10730 and ATTanz_1_CG11260 and ATTanz_1_1G15490 and ATTanz_1_1G42390 and ATTanz_1_1G59910 and ATTanz_1_1G70640 and ATTanz_1_2G14190 and ATTanz_1_2G29960 and ATTanz_1_3G30260 and ATTanz_1_4G28350 and ATTanz_1_5G66040 and AtCg00070 and AtCg00080 and AtCg00220 and AtCg00270 and AtCg00300 and AtCg00550 and AtCg00560 and AtCg00570 and AtCg00580 and AtCg00690 and AtCg00700) or (ATTanz_1_CG10190 and ATTanz_1_CG10540 and ATTanz_1_CG10730 and ATTanz_1_CG11260 and ATTanz_1_1G15490 and ATTanz_1_1G42390 and ATTanz_1_1G59910 and ATTanz_1_1G70640 and ATTanz_1_2G14190 and ATTanz_1_2G29960 and ATTanz_1_3G30260 and ATTanz_1_4G28350 and ATTanz_1_5G66040 and AtCg00070 and AtCg00080 and AtCg00220 and AtCg00270 and AtCg00300 and AtCg00550 and AtCg00560 and AtCg00570 and AtCg00580 and AtCg00690 and AtCg00700) or (ATTanz_1_CG10110 and ATTanz_1_CG10540 and ATTanz_1_CG11030 and ATTanz_1_CG11040 and ATTanz_1_1G15490 and ATTanz_1_1G42390 and ATTanz_1_1G59910 and ATTanz_1_1G70640 and ATTanz_1_2G14190 and ATTanz_1_2G29960 and ATTanz_1_3G30260 and ATTanz_1_4G28350 and ATTanz_1_5G66040 and AtCg00070 and AtCg00080 and AtCg00220 and AtCg00270 and AtCg00300 and AtCg00550 and AtCg00560 and AtCg00570 and AtCg00580 and AtCg00690 and AtCg00700) or (ATTanz_1_CG10040 and ATTanz_1_CG10590 and ATTanz_1_CG10940 and ATTanz_1_CG11150 and ATTanz_1_1G15490 and ATTanz_1_1G42390 and ATTanz_1_1G59910 and ATTanz_1_1G70640 and ATTanz_1_2G14190 and ATTanz_1_2G29960 and ATTanz_1_3G30260 and ATTanz_1_4G28350 and ATTanz_1_5G66040 and AtCg00070 and AtCg00080 and AtCg00220 and AtCg00270 and AtCg00300 and AtCg00550 and AtCg00560 and AtCg00570 and AtCg00580 and AtCg00690 and AtCg00700) or (ATTanz_1_CG10040 and ATTanz_1_CG10590 and ATTanz_1_CG10930 and ATTanz_1_CG11160 and ATTanz_1_1G15490 and ATTanz_1_1G42390 and ATTanz_1_1G59910 and ATTanz_1_1G70640 and ATTanz_1_2G14190 and ATTanz_1_2G29960 and ATTanz_1_3G30260 and ATTanz_1_4G28350 and ATTanz_1_5G66040 and AtCg00070 and AtCg00080 and AtCg00220 and AtCg00270 and AtCg00300 and AtCg00550 and AtCg00560 and AtCg00570 and AtCg00580 and AtCg00690 and AtCg00700) or (ATTanz_1_CG10040 and ATTanz_1_CG10590 and ATTanz_1_CG10730 and ATTanz_1_CG11360 and ATTanz_1_1G15490 and ATTanz_1_1G42390 and ATTanz_1_1G59910 and ATTanz_1_1G70640 and ATTanz_1_2G14190 and ATTanz_1_2G29960 and ATTanz_1_3G30260 and ATTanz_1_4G28350 and ATTanz_1_5G66040 and AtCg00070 and AtCg00080 and AtCg00220 and AtCg00270 and AtCg00300 and AtCg00550 and AtCg00560 and AtCg00570 and AtCg00580 and AtCg00690 and AtCg00700) or (ATTanz_1_CG10300 and ATTanz_1_CG10540 and ATTanz_1_CG10930 and ATTanz_1_CG10940 and ATTanz_1_1G15490 and ATTanz_1_1G42390 and ATTanz_1_1G59910 and ATTanz_1_1G70640 and ATTanz_1_2G14190 and ATTanz_1_2G29960 and ATTanz_1_3G30260 and ATTanz_1_4G28350 and ATTanz_1_5G66040 and AtCg00070 and AtCg00080 and AtCg00220 and AtCg00270 and AtCg00300 and AtCg00550 and AtCg00560 and AtCg00570 and AtCg00580 and AtCg00690 and AtCg00700) or (ATTanz_1_CG10190 and ATTanz_1_CG10430 and ATTanz_1_CG10940 and ATTanz_1_CG11150 and ATTanz_1_1G15490 and ATTanz_1_1G42390 and ATTanz_1_1G59910 and ATTanz_1_1G70640 and ATTanz_1_2G14190 and ATTanz_1_2G29960 and ATTanz_1_3G30260 and ATTanz_1_4G28350 and ATTanz_1_5G66040 and AtCg00070 and AtCg00080 and AtCg00220 and AtCg00270 and AtCg00300 and AtCg00550 and AtCg00560 and AtCg00570 and AtCg00580 and AtCg00690 and AtCg00700) or (ATTanz_1_CG10190 and ATTanz_1_CG10430 and ATTanz_1_CG10930 and ATTanz_1_CG11160 and ATTanz_1_1G15490 and ATTanz_1_1G42390 and ATTanz_1_1G59910 and ATTanz_1_1G70640 and ATTanz_1_2G14190 and ATTanz_1_2G29960 and ATTanz_1_3G30260 and ATTanz_1_4G28350 and ATTanz_1_5G66040 and AtCg00070 and AtCg00080 and AtCg00220 and AtCg00270 and AtCg00300 and AtCg00550 and AtCg00560 and AtCg00570 and AtCg00580 and AtCg00690 and AtCg00700) or (ATTanz_1_CG10190 and ATTanz_1_CG10430 and ATTanz_1_CG10730 and ATTanz_1_CG11360 and ATTanz_1_1G15490 and ATTanz_1_1G42390 and ATTanz_1_1G59910 and ATTanz_1_1G70640 and ATTanz_1_2G14190 and ATTanz_1_2G29960 and ATTanz_1_3G30260 and ATTanz_1_4G28350 and ATTanz_1_5G66040 and AtCg00070 and AtCg00080 and AtCg00220 and AtCg00270 and AtCg00300 and AtCg00550 and AtCg00560 and AtCg00570 and AtCg00580 and AtCg00690 and AtCg00700) or (ATTanz_1_CG10300 and ATTanz_1_CG10430 and ATTanz_1_CG10940 and ATTanz_1_CG11030 and ATTanz_1_1G15490 and ATTanz_1_1G42390 and ATTanz_1_1G59910 and ATTanz_1_1G70640 and ATTanz_1_2G14190 and ATTanz_1_2G29960 and ATTanz_1_3G30260 and ATTanz_1_4G28350 and ATTanz_1_5G66040 and AtCg00070 and AtCg00080 and AtCg00220 and AtCg00270 and AtCg00300 and AtCg00550 and AtCg00560 and AtCg00570 and AtCg00580 and AtCg00690 and AtCg00700) or (ATTanz_1_CG10300 and ATTanz_1_CG10430 and ATTanz_1_CG10930 and ATTanz_1_CG11040 and ATTanz_1_1G15490 and ATTanz_1_1G42390 and ATTanz_1_1G59910 and ATTanz_1_1G70640 and ATTanz_1_2G14190 and ATTanz_1_2G29960 and ATTanz_1_3G30260 and ATTanz_1_4G28350 and ATTanz_1_5G66040 and AtCg00070 and AtCg00080 and AtCg00220 and AtCg00270 and AtCg00300 and AtCg00550 and AtCg00560 and AtCg00570 and AtCg00580 and AtCg00690 and AtCg00700) or (ATTanz_1_CG10190 and ATTanz_1_CG10540 and ATTanz_1_CG10940 and ATTanz_1_CG11030 and ATTanz_1_1G15490 and ATTanz_1_1G42390 and ATTanz_1_1G59910 and ATTanz_1_1G70640 and ATTanz_1_2G14190 and ATTanz_1_2G29960 and ATTanz_1_3G30260 and ATTanz_1_4G28350 and ATTanz_1_5G66040 and AtCg00070 and AtCg00080 and AtCg00220 and AtCg00270 and AtCg00300 and AtCg00550 and AtCg00560 and AtCg00570 and AtCg00580 and AtCg00690 and AtCg00700) or (ATTanz_1_CG10190 and ATTanz_1_CG10540 and ATTanz_1_CG10930 and ATTanz_1_CG11040 and ATTanz_1_1G15490 and ATTanz_1_1G42390 and ATTanz_1_1G59910 and ATTanz_1_1G70640 and ATTanz_1_2G14190 and ATTanz_1_2G29960 and ATTanz_1_3G30260 and ATTanz_1_4G28350 and ATTanz_1_5G66040 and AtCg00070 and AtCg00080 and AtCg00220 and AtCg00270 and AtCg00300 and AtCg00550 and AtCg00560 and AtCg00570 and AtCg00580 and AtCg00690 and AtCg00700) or (ATTanz_1_CG10110 and ATTanz_1_CG10500 and ATTanz_1_CG10940 and ATTanz_1_CG11150 and ATTanz_1_1G15490 and ATTanz_1_1G42390 and ATTanz_1_1G59910 and ATTanz_1_1G70640 and ATTanz_1_2G14190 and ATTanz_1_2G29960 and ATTanz_1_3G30260 and ATTanz_1_4G28350 and ATTanz_1_5G66040 and AtCg00070 and AtCg00080 and AtCg00220 and AtCg00270 and AtCg00300 and AtCg00550 and AtCg00560 and AtCg00570 and AtCg00580 and AtCg00690 and AtCg00700) or (ATTanz_1_CG10110 and ATTanz_1_CG10500 and ATTanz_1_CG10930 and ATTanz_1_CG11160 and ATTanz_1_1G15490 and